O_786 (SysBioChalmers/EnzymeConstrained_humanModels): Fatty acid elongation (odd-chain)
Organism: Homo sapiens
12 reactions and 11 genes.

- H+ + heptadecanoyl-CoA + malonyl-CoA => 3-oxononadecanoyl-CoA + CO2 + CoA in the cytosol. Very-Long-Chain 3-Oxoacyl Coenzyme A Synthase (EC 2.3.1.199), encoded by ELOVL5 or ELOVL1 or ELOVL7 or ELOVL6 or ELOVL2. PMID 10479480.
- 3-oxononadecanoyl-CoA + H+ + NADPH => 3-hydroxynonadecanoyl-CoA + NADP+ in the cytosol. Very-Long-Chain 3-Oxoacyl Coenzyme A Reductase (EC 1.1.1.330), encoded by HSD17B12. PMID 10479480.
- 3-hydroxynonadecanoyl-CoA => (2E)-nonadecenoyl-CoA + H2O in the cytosol. Very-Long-Chain (3R)-3-Hydroxyacyl Coenzyme A Dehydratase (EC 4.2.1.134), encoded by HACD3 or HIGD2A or HACD1 or HACD2. PMID 10479480.
- (2E)-nonadecenoyl-CoA + H+ + NADPH => NADP+ + nonadecanoyl-CoA in the cytosol. Very-Long-Chain Enoyl Coenzyme A Reductase (EC 1.3.1.93), encoded by TECR. PMID 10479480.
- H+ + malonyl-CoA + nonadecanoyl-CoA => 3-oxoheneicosanoyl-CoA + CO2 + CoA in the cytosol. Very-Long-Chain 3-Oxoacyl Coenzyme A Synthase (EC 2.3.1.199), encoded by ELOVL5 or ELOVL1 or ELOVL7 or ELOVL6 or ELOVL2. PMID 10479480.
- 3-oxoheneicosanoyl-CoA + H+ + NADPH => 3-hydroxyheneicosanoyl-CoA + NADP+ in the cytosol. Very-Long-Chain 3-Oxoacyl Coenzyme A Reductase (EC 1.1.1.330), encoded by HSD17B12. PMID 10479480.
- 3-hydroxyheneicosanoyl-CoA => (2E)-heneicosenoyl-CoA + H2O in the cytosol. Very-Long-Chain (3R)-3-Hydroxyacyl Coenzyme A Dehydratase (EC 4.2.1.134), encoded by HACD3 or HIGD2A or HACD1 or HACD2. PMID 10479480.
- (2E)-heneicosenoyl-CoA + H+ + NADPH => heneicosanoyl-CoA + NADP+ in the cytosol. Very-Long-Chain Enoyl Coenzyme A Reductase (EC 1.3.1.93), encoded by TECR. PMID 10479480.
- H+ + heneicosanoyl-CoA + malonyl-CoA => 3-oxotricosanoyl-CoA + CO2 + CoA in the cytosol. Very-Long-Chain 3-Oxoacyl Coenzyme A Synthase (EC 2.3.1.199), encoded by ELOVL5 or ELOVL1 or ELOVL7 or ELOVL6 or ELOVL2. PMID 10479480.
- 3-oxotricosanoyl-CoA + H+ + NADPH => 3-hydroxytricosanoyl-CoA + NADP+ in the cytosol. Very-Long-Chain 3-Oxoacyl Coenzyme A Reductase (EC 1.1.1.330), encoded by HSD17B12. PMID 10479480.
- 3-hydroxytricosanoyl-CoA => (2E)-tricosenoyl-CoA + H2O in the cytosol. Very-Long-Chain (3R)-3-Hydroxyacyl Coenzyme A Dehydratase (EC 4.2.1.134), encoded by HACD3 or HIGD2A or HACD1 or HACD2. PMID 10479480.
- (2E)-tricosenoyl-CoA + H+ + NADPH => NADP+ + tricosanoyl-CoA in the cytosol. Very-Long-Chain Enoyl Coenzyme A Reductase (EC 1.3.1.93), encoded by TECR. PMID 10479480.

Genes: ELOVL5, ELOVL1, ELOVL7, ELOVL6, ELOVL2, HSD17B12, HACD3, HIGD2A, HACD1, HACD2, TECR